Riboflavin metabolism in Leptotrichia buccalis C-1013-b
Subsystem of KBase model GCF_000023905.1, a genome-scale metabolic model of Leptotrichia buccalis C-1013-b. It holds 9 reactions and 5 genes.
The model file names no subsystems; reactions are grouped by the subsystem or pathway that their identifiers have in BiGG, VMH, KEGG or MetaCyc, so a group may be only a fragment of its pathway.

1. D-ribulose 5-phosphate formate-lyase (L-3,4-dihydroxybutan-2-one 4-phosphate-forming) (rxn05040_c0), EC 4.1.99.12
   D-Ribulose5-phosphate -> Formate + H+ + 3-4-dihydroxy-2-butanone4-phosphate  (cytosol)
   Genes: LEBU_RS07685

2. 5-amino-6-(D-ribitylamino)uracil butanedionetransferase (rxn03080_c0), EC 2.5.1.78
   4--1-D-Ribitylamino-5-aminouracil + 3-4-dihydroxy-2-butanone4-phosphate <-> 2 H2O + Phosphate + H+ + 6-7-Dimethyl-8--1-D-ribityllumazine  (cytosol)
   Genes: LEBU_RS07700

3. 6,7-Dimethyl-8-(1-D-ribityl)lumazine:6,7-dimethyl-8-(1-D-ribityl)lumazine 2,3-butanediyltransferase (rxn00048_c0), EC 2.5.1.9
   H+ + 2 6-7-Dimethyl-8--1-D-ribityllumazine -> Riboflavin + 4--1-D-Ribitylamino-5-aminouracil  (cytosol)
   Genes: LEBU_RS07690

4. ATP:riboflavin 5'-phosphotransferase (rxn00392_c0), EC 2.7.1.26
   ATP + Riboflavin <-> ADP + FMN + H+  (cytosol)
   Genes: LEBU_RS06010

5. ATP:FMN adenylyltransferase (rxn00122_c0), EC 2.7.7.2
   ATP + FMN -> PPi + FAD  (cytosol)
   Genes: LEBU_RS06010

6. GTP 7,8-8,9-dihydrolase (diphosphate-forming) (rxn00300_c0), EC 3.5.4.25
   3 H2O + GTP -> PPi + Formate + 3 H+ + 2,5-Diamino-6-(5'-phosphoribosylamino)-4-pyrimidineone  (cytosol)
   Genes: LEBU_RS07685

7. 2,5-Diamino-6-hydroxy-4-(5-phosphoribosylamino)-pyrimidine 2-aminohydrolase (rxn02475_c0), EC 3.5.4.26
   H2O + H+ + 2,5-Diamino-6-(5'-phosphoribosylamino)-4-pyrimidineone -> NH3 + 5-Amino-6--5-phosphoribosylaminouracil  (cytosol)
   Genes: LEBU_RS07695

8. 5-amino-6-(5-phosphoribitylamino)uracil:NADP+ 1'-oxidoreductase (rxn02474_c0), EC 1.1.1.193
   NADP + 5-Amino-6--5-phosphoribitylaminouracil <-> NADPH + H+ + 5-Amino-6--5-phosphoribosylaminouracil  (cytosol)
   Genes: LEBU_RS07695

9. pyrimidine phosphatase (rxn05039_c0), EC 3.1.3.-, 3.1.3.104
   H2O + 5-Amino-6--5-phosphoribitylaminouracil -> Phosphate + 4--1-D-Ribitylamino-5-aminouracil  (cytosol)